Transport, Outer Membrane in Veillonella seminalis ACS 216 V Col6b
Subsystem of EMBL GEMs Veillonella seminalis ACS 216 V Col6b, a genome-scale metabolic model of Veillonella seminalis ACS 216 V Col6b. It holds 11 reactions and 3 genes.
The model file names no subsystems; reactions are grouped by the subsystem or pathway that their identifiers have in BiGG, VMH, KEGG or MetaCyc, so a group may be only a fragment of its pathway.

1. Ketogluconate transport via diffusion  extracellular to periplasm
   2-Dehydro-D-gluconate [extracellular space] <=> 2-Dehydro-D-gluconate [periplasm]

2. 3,4DHBZt2
   3,4-Dihydroxybenzoate [extracellular space] <=> 3,4-Dihydroxybenzoate [periplasm]

3. Fe-enterobactin transport via ton system (extracellular)
   Fe-enterobactin [extracellular space] + H+ [periplasm] => H+ [cytosol] + Fe-enterobactin [periplasm]

4. Guanine transport via diffusion (extracellular to periplasm)
   Guanine [extracellular space] <=> Guanine [periplasm]

5. KDO(2)-lipid IV A transport via vector (periplasm to extracellular)
   KDO(2)-lipid IV(A) [periplasm] => KDO(2)-lipid IV(A) [extracellular space]

6. Protoheme transport irreversible out via diffusion (periplasm to extracellular)
   Protoheme [periplasm] => Protoheme [extracellular space]

7. Salmochelin S4 Fe III transport via ton system extracellular
   H+ [periplasm] + Salmochelin-S4-Fe-III [extracellular space] => H+ [cytosol] + Salmochelin-S4-Fe-III [periplasm]

8. Novobiocin transport via diffusion (extracellular to periplasm)
   Novobiocin [extracellular space] <=> Novobiocin [periplasm]
   Genes: none (spontaneous)

9. Novobiocin transport via TolC system
   H+ [periplasm] + Novobiocin [periplasm] => H+ [cytosol] + Novobiocin [extracellular space]
   Genes: EO126_RS05960 and EO126_RS08275 and WP_006556618.1

10. Rifampin transport via diffusion (extracellular to periplasm)
   Rifampin [extracellular space] <=> Rifampin [periplasm]
   Genes: none (spontaneous)

11. Rifampin transport via TolC system
   H+ [periplasm] + Rifampin [periplasm] => H+ [cytosol] + Rifampin [extracellular space]
   Genes: EO126_RS05960 and EO126_RS08275 and WP_006556618.1

Genes: EO126_RS05960, EO126_RS08275, WP_006556618.1